GlycolysisGluconeogenesis in Salmonella enterica subsp. enterica serovar Typhimurium str. LT2
Subsystem of salmonella_fbc (bmoreau/cobrapy), a genome-scale metabolic model of Salmonella enterica subsp. enterica serovar Typhimurium str. LT2. It holds 22 reactions and 31 genes.

reaction | equation | compartment | EC | gene rule | PMID
ENO: enolase | D-Glycerate-2-phosphate ⇌ Phosphoenolpyruvate + H2O | cytoplasm | 4.2.1.11 | eno | -
PYK: pyruvate kinase | ADP + Phosphoenolpyruvate + H → Pyruvate + ATP | cytoplasm | 2.7.1.40 | pykA or pykF | -
PDH: pyruvate dehydrogenase | Pyruvate + Coenzyme-A + Nicotinamide-adenine-dinucleotide → Nicotinamide-adenine-dinucleotide--reduced + Acetyl-CoA + CO2 | cytoplasm | 1.2.1, 1.2.1.51, 1.2.4.1 | aceE and aceF and lpdA | -
GAPD: glyceraldehyde 3 phosphate dehydrogenase | Glyceraldehyde-3-phosphate + Nicotinamide-adenine-dinucleotide + Phosphate ⇌ 3-Phospho-D-glyceroyl-phosphate + H + Nicotinamide-adenine-dinucleotide--reduced | cytoplasm | 1.2.1.12, 1.2.1.59 | gapA | -
PGK: phosphoglycerate kinase | 3-Phospho-D-glycerate + ATP ⇌ 3-Phospho-D-glyceroyl-phosphate + ADP | cytoplasm | 2.7.2.3 | pgk | -
PPS: phosphoenolpyruvate synthase | Pyruvate + ATP + H2O → Phosphoenolpyruvate + AMP + Phosphate + 2 H | cytoplasm | 2.7.9.2 | pps | -
G1PPpp: Glucose 1 phosphatase | H2O + D-Glucose-1-phosphate → D-Glucose + Phosphate | periplasm | 3.1.3.10 | agp | -
PGM: phosphoglycerate mutase | D-Glycerate-2-phosphate ⇌ 3-Phospho-D-glycerate | cytoplasm | 5.4.2.1, 5.4.2.11, 5.4.2.12 | pmgI or gpmB or gpmA | -
F6PA: fructose 6 phosphate aldolase | D-Fructose-6-phosphate ⇌ Glyceraldehyde-3-phosphate + Dihydroxyacetone | cytoplasm | 4.1.2 | talC | -
FBA: fructose bisphosphate aldolase | D-Fructose-1-6-bisphosphate ⇌ Glyceraldehyde-3-phosphate + Dihydroxyacetone-phosphate | cytoplasm | 4.1.2.13 | fbaB or fba | -
TPI: triose phosphate isomerase | Dihydroxyacetone-phosphate ⇌ Glyceraldehyde-3-phosphate | cytoplasm | 5.3.1.1 | tpiA | -
FBP: fructose bisphosphatase | H2O + D-Fructose-1-6-bisphosphate → Phosphate + D-Fructose-6-phosphate | cytoplasm | 3.1.3.11 | glpX or fbp | -
PFK: phosphofructokinase | ATP + D-Fructose-6-phosphate → D-Fructose-1-6-bisphosphate + ADP + H | cytoplasm | 2.7.1.11 | pfkA or pfkB | -
PGI: glucose 6 phosphate isomerase | D-Glucose-6-phosphate ⇌ D-Fructose-6-phosphate | cytoplasm | 5.3.1.9 | pgi | -
G6PP: glucose 6 phosphate phosphatase | H2O + D-Glucose-6-phosphate → D-Glucose + Phosphate | cytoplasm | 3.1.3.58, 3.1.3.9 | ybiV(2) or ybiV(1) | -
HEX1: hexokinase D glucoseATP | D-Glucose + ATP → D-Glucose-6-phosphate + ADP + H | cytoplasm | 2.7.1.1, 2.7.1.2 | glk | -
GLBRAN2: 1 4 alpha glucan branching enzyme glycogen  bglycogen | Glycogen → branching-glycogen | cytoplasm | 2.4.1.18 | glgB | -
GLCP2: glycogen phosphorylase | Phosphate + branching-glycogen → D-Glucose-1-phosphate | cytoplasm | 2.4.1.1 | malP or glgP | -
GLGC: glucose 1 phosphate adenylyltransferase | D-Glucose-1-phosphate + H + ATP → Diphosphate + ADPglucose | cytoplasm | 2.7.7.27 | glgC | -
GLCS1: glycogen synthase ADPGlc | ADPglucose → Glycogen + ADP + H | cytoplasm | 2.4.1.21 | glgA | -
GLCP: glycogen phosphorylase | Glycogen + Phosphate → D-Glucose-1-phosphate | cytoplasm | - | glgP or malP | -
GLDBRAN2: glycogen debranching enzyme bglycogen  glycogen | branching-glycogen → Glycogen | cytoplasm | 2.4.1.18 | glgX | -

Genes: eno, talC, fbaB, fba, glpX, fbp, agp, ybiV(2), ybiV(1), gapA, glgB, glgP, malP, glgA, glgX, glgC, glk, aceE, aceF, lpdA, pfkA, pfkB, pgi, pgk, pmgI, gpmB, gpmA, pps, pykA, pykF, tpiA